Pathway: Metabolic pathways - Pseudoalteromonas carrageenovora (part 8 of 8)
KEGG pathway pcar01100
Organism: Pseudoalteromonas carrageenovora (Prokaryotes > Bacteria > other Gammaproteobacteria > Pseudoalteromonas)
Genes are placed on KEGG's reference pathway by orthology. The organism may not use every step.

[Further reactions]
- Cys-Gly <=> Glycine + L-Cysteine. Cys-Gly + H2O <=> L-Cysteine + Glycine (R00899, EC 3.4.11.1, 3.4.11.2, 3.4.11.23). Catalysed by leucyl aminopeptidase: PC2016_2554, PC2016_2592, PC2016_3451; aminopeptidase N: PC2016_1747; PepB aminopeptidase: PC2016_0727.
- Glutathione <=> (5-L-Glutamyl)-L-amino acid. Glutathione + L-Amino acid <=> Cys-Gly + (5-L-Glutamyl)-L-amino acid (R01262, EC 2.3.2.2). Catalysed by gamma-glutamyltranspeptidase / glutathione hydrolase: PC2016_1632, PC2016_2262.
- Glutathione <=> R-S-Glutathione. RX + Glutathione <=> Halide + R-S-Glutathione (R03522, EC 2.5.1.18). Catalysed by glutathione S-transferase: PC2016_0992, PC2016_1777, PC2016_3729, PC2016_3747.
- R-S-Glutathione <=> R-S-Cysteinylglycine. R-S-Glutathione + H2O <=> R-S-Cysteinylglycine + L-Glutamate (R03916, EC 2.3.2.2). Catalysed by gamma-glutamyltranspeptidase / glutathione hydrolase: PC2016_1632, PC2016_2262.
- R-S-Cysteinylglycine <=> S-Substituted L-cysteine. R-S-Cysteinylglycine + H2O <=> S-Substituted L-cysteine + Glycine (R04951, EC 3.4.11.1, 3.4.11.2, 3.4.11.23). Catalysed by leucyl aminopeptidase: PC2016_2554, PC2016_2592, PC2016_3451; aminopeptidase N: PC2016_1747; PepB aminopeptidase: PC2016_0727.
- Glutathione disulfide <=> Glutathione. 2 Glutathione + NADP+ <=> Glutathione disulfide + NADPH + H+ (R00115, EC 1.8.1.7). Catalysed by glutathione reductase (NADPH): PC2016_0393.
- Glutathione disulfide <=> Glutathione. Hydrogen peroxide + 2 Glutathione <=> Glutathione disulfide + 2 H2O (R00274, EC 1.11.1.9). Catalysed by glutathione peroxidase: PC2016_0060, PC2016_0601, PC2016_1276.
- Glutathione disulfide <=> Glutathione. 2 Glutathione + ROOH <=> Glutathione disulfide + H2O + ROH (R12578, EC 1.11.1.27). Catalysed by glutathione-dependent peroxiredoxin: PC2016_2391; glutaredoxin/glutathione-dependent peroxiredoxin: PC2016_0462.
- L-Fucose <=> L-Fucono-1,5-lactone. L-Fucose + NAD+ <=> L-Fucono-1,5-lactone + NADH + H+ (R08926, EC 1.1.1.122). Catalysed by D-threo-aldose 1-dehydrogenase: PC2016_3874.
- 4-Carboxy-4-hydroxy-2-oxoadipate <=> Oxaloacetate. 4-Carboxy-4-hydroxy-2-oxoadipate <=> Oxaloacetate + Pyruvate (R00350, EC 4.1.3.17). Catalysed by 4-hydroxy-4-methyl-2-oxoglutarate aldolase: PC2016_2105.
- 4-Hydroxy-2-oxoglutarate <=> Glyoxylate. 4-Hydroxy-2-oxoglutarate <=> Pyruvate + Glyoxylate (R00470, EC 4.1.3.42). Catalysed by 2-dehydro-3-deoxyphosphogluconate aldolase / (4S)-4-hydroxy-2-oxoglutarate aldolase: PC2016_1123, PC2016_1410.
- L-Asparagine <=> L-Aspartate. ATP + L-Aspartate + Ammonia <=> AMP + Diphosphate + L-Asparagine (R00483, EC 6.3.1.1). Catalysed by aspartate--ammonia ligase: PC2016_0266.
- L-Asparagine <=> L-Aspartate. L-Asparagine + H2O <=> L-Aspartate + Ammonia (R00485, EC 3.5.1.1). Catalysed by L-asparaginase: PC2016_1464; L-asparaginase / beta-aspartyl-peptidase: PC2016_1167.
- L-Asparagine <=> L-Aspartate. ATP + L-Aspartate + L-Glutamine + H2O <=> AMP + Diphosphate + L-Asparagine + L-Glutamate (R00578, EC 6.3.5.4). Catalysed by asparagine synthase (glutamine-hydrolysing): PC2016_1507.
- ITP <=> IDP. ITP + H2O <=> IDP + Orthophosphate (R00719, EC 3.6.1.73). Catalysed by inosine/xanthosine triphosphatase: PC2016_0592.
- ITP <=> IMP. ITP + H2O <=> IMP + Diphosphate (R00720, EC 3.6.1.66). Catalysed by XTP/dITP diphosphohydrolase: PC2016_2730; nucleoside triphosphate diphosphatase: PC2016_2415.
- ITP <=> IDP. ATP + IDP <=> ADP + ITP (R00722, EC 2.7.4.6). Catalysed by nucleoside-diphosphate kinase: PC2016_3705.
- Ethanol <=> Acetaldehyde. Ethanol + NADP+ <=> Acetaldehyde + NADPH + H+ (R00746, EC 1.1.1.2). Catalysed by alcohol dehydrogenase (NADP+): PC2016_0904.
- Ethanol <=> Acetaldehyde. Ethanol + NAD+ <=> Acetaldehyde + NADH + H+ (R00754, EC 1.1.1.1). Catalysed by S-(hydroxymethyl)glutathione dehydrogenase / alcohol dehydrogenase: PC2016_1437; alcohol dehydrogenase, propanol-preferring: PC2016_3230.
- Mannitol <=> D-Fructose. Mannitol + NAD+ <=> D-Fructose + NADH + H+ (R00868, EC 1.1.1.67). Catalysed by mannitol 2-dehydrogenase: PC2016_3561.
- ADP-ribose <=> D-Ribose 5-phosphate. ADP-ribose + H2O <=> AMP + D-Ribose 5-phosphate (R01054, EC 3.6.1.13, 3.6.1.-). Catalysed by ADP-ribose diphosphatase: PC2016_2713; ADP compounds hydrolase: PC2016_3035.
- O-Acetyl-L-homoserine <=> L-Homocysteine. O-Acetyl-L-homoserine + Hydrogen sulfide <=> L-Homocysteine + Acetate (R01287, EC 2.5.1.49). Catalysed by O-acetylhomoserine (thiol)-lyase: PC2016_3262.
- 2-Oxosuccinamate <=> Oxaloacetate. 2-Oxosuccinamate + H2O <=> Oxaloacetate + Ammonia (R00348, EC 3.5.1.3). Catalysed by omega-amidase: PC2016_0104.
- D-Xylose <=> D-Xylonolactone. D-Xylose + NAD+ <=> D-Xylonolactone + NADH + H+ (R01429, EC 1.1.1.175). Catalysed by D-xylose 1-dehydrogenase: PC2016_2960.
- Cob(I)alamin <=> Cobamide coenzyme. ATP + Cob(I)alamin <=> Triphosphate + Cobamide coenzyme (R01492, EC 2.5.1.17). Catalysed by cob(I)alamin adenosyltransferase: PC2016_2686.
- Deoxycytidine <=> dCMP. dCMP + H2O <=> Deoxycytidine + Orthophosphate (R01664, EC 3.1.3.5, 3.1.3.-). Catalysed by 5'/3'-nucleotidase: PC2016_0802; pyrimidine 5'-nucleotidase: PC2016_0591; 5'-nucleotidase / UDP-sugar diphosphatase: PC2016_0954, PC2016_3408.
- Pyridoxal <=> Pyridoxamine. Pyridoxamine + H2O + Oxygen <=> Pyridoxal + Ammonia + Hydrogen peroxide (R01710, EC 1.4.3.5). Catalysed by pyridoxamine 5'-phosphate oxidase: PC2016_0775.
- Pyridoxal <=> Pyridoxine. Pyridoxine + Oxygen <=> Pyridoxal + Hydrogen peroxide (R01711, EC 1.4.3.5). Catalysed by pyridoxamine 5'-phosphate oxidase: PC2016_0775.
- (R)-S-Lactoylglutathione <=> (R)-Lactate. (R)-S-Lactoylglutathione + H2O <=> Glutathione + (R)-Lactate (R01736, EC 3.1.2.6). Catalysed by hydroxyacylglutathione hydrolase: PC2016_1457, PC2016_2028.
- O-Acetyl-L-homoserine <=> L-Homoserine. Acetyl-CoA + L-Homoserine <=> CoA + O-Acetyl-L-homoserine (R01776, EC 2.3.1.31). Catalysed by homoserine O-succinyltransferase/O-acetyltransferase: PC2016_0886.
- O-Acetyl-L-homoserine <=> L-Homocysteine. O-Acetyl-L-homoserine + Thiosulfate + Thioredoxin + H+ <=> L-Homocysteine + Sulfite + Thioredoxin disulfide + Acetate (R02026). Catalysed by cystathionine gamma-synthase: PC2016_0337; O-acetylhomoserine (thiol)-lyase: PC2016_3262.
- Arachidonate <=> Phosphatidylcholine. Phosphatidylcholine + H2O <=> 1-Acyl-sn-glycero-3-phosphocholine + Arachidonate (R01317, EC 3.1.1.4). Catalysed by phospholipase A1/A2: PC2016_2980.
- Nicotinamide-beta-riboside <=> Nicotinamide. Nicotinamide-beta-riboside + Orthophosphate <=> Nicotinamide + alpha-D-Ribose 1-phosphate (R02294, EC 2.4.2.1). Catalysed by purine-nucleoside phosphorylase: PC2016_3803.
- Nicotinamide-beta-riboside <=> Nicotinamide D-ribonucleotide. Nicotinamide D-ribonucleotide + H2O <=> Nicotinamide-beta-riboside + Orthophosphate (R02323, EC 3.1.3.5). Catalysed by 5'/3'-nucleotidase: PC2016_0802; 5'-nucleotidase / UDP-sugar diphosphatase: PC2016_0954, PC2016_3408.
- Nicotinamide D-ribonucleotide <=> NAD+. NAD+ + H2O <=> AMP + Nicotinamide D-ribonucleotide (R00103, EC 3.6.1.22, 3.6.1.9). Catalysed by NAD+ diphosphatase: PC2016_1999; nucleoside triphosphate diphosphatase: PC2016_2415.
- Nicotinamide D-ribonucleotide <=> NAD+. ATP + Nicotinamide D-ribonucleotide <=> Diphosphate + NAD+ (R00137, EC 2.7.7.18). Catalysed by nicotinate-nucleotide adenylyltransferase: PC2016_1047.
- Nicotinamide D-ribonucleotide <=> Nicotinamide. Nicotinamide D-ribonucleotide + Diphosphate <=> Nicotinamide + 5-Phospho-alpha-D-ribose 1-diphosphate (R01271, EC 2.4.2.12). Catalysed by nicotinamide phosphoribosyltransferase: PC2016_0654.
- Nicotinamide D-ribonucleotide <=> Nicotinate D-ribonucleotide. Nicotinamide D-ribonucleotide + H2O <=> Nicotinate D-ribonucleotide + Ammonia (R02322, EC 3.5.1.42). Catalysed by nicotinamide-nucleotide amidase: PC2016_0808.
- Deoxycytidine <=> Deoxyuridine. Deoxycytidine + H2O <=> Deoxyuridine + Ammonia (R02485, EC 3.5.4.5). Catalysed by cytidine deaminase: PC2016_3435.
- Deoxyuridine <=> dUMP. ATP + Deoxyuridine <=> ADP + dUMP (R02099, EC 2.7.1.21). Catalysed by thymidine kinase: PC2016_3458.
- Deoxyuridine <=> dUMP. dUMP + H2O <=> Deoxyuridine + Orthophosphate (R02102, EC 3.1.3.5, 3.1.3.-). Catalysed by 5'/3'-nucleotidase: PC2016_0802; pyrimidine 5'-nucleotidase: PC2016_0591; 5'-nucleotidase / UDP-sugar diphosphatase: PC2016_0954, PC2016_3408.
- Deoxyuridine <=> Uracil. Deoxyuridine + Orthophosphate <=> Uracil + 2-Deoxy-D-ribose 1-phosphate (R02484, EC 2.4.2.3, 2.4.2.1). Catalysed by uridine phosphorylase: PC2016_3434; purine-nucleoside phosphorylase: PC2016_3803.
- (R)-Lactaldehyde <=> Methylglyoxal. (R)-Lactaldehyde + NAD+ <=> Methylglyoxal + NADH + H+ (R02527, EC 1.1.1.79). Catalysed by glyoxylate/hydroxypyruvate reductase: PC2016_2321.
- (R)-S-Lactoylglutathione <=> Methylglyoxal. (R)-S-Lactoylglutathione <=> Glutathione + Methylglyoxal (R02530, EC 4.4.1.5). Catalysed by lactoylglutathione lyase: PC2016_1116, PC2016_1673.
- beta-D-Fructose 6-phosphate <=> alpha-D-Glucose 6-phosphate. alpha-D-Glucose 6-phosphate <=> beta-D-Fructose 6-phosphate (R02740, EC 5.3.1.9). Catalysed by glucose-6-phosphate isomerase: PC2016_1163.
- 2-Deoxy-D-ribose 1-phosphate <=> 2-Deoxy-D-ribose 5-phosphate (R02749, EC 5.4.2.7). Catalysed by phosphopentomutase: PC2016_3804.
- 2-Deoxy-D-ribose 5-phosphate <=> D-Glyceraldehyde 3-phosphate. 2-Deoxy-D-ribose 5-phosphate <=> D-Glyceraldehyde 3-phosphate + Acetaldehyde (R01066, EC 4.1.2.4). Catalysed by deoxyribose-phosphate aldolase: PC2016_2930.
- 3-Oxoacyl-[acyl-carrier protein] <=> (3R)-3-Hydroxyacyl-[acyl-carrier protein]. (3R)-3-Hydroxyacyl-[acyl-carrier protein] + NADP+ <=> 3-Oxoacyl-[acyl-carrier protein] + NADPH + H+ (R02767, EC 1.1.1.100). Catalysed by 3-oxoacyl-[acyl-carrier protein] reductase: PC2016_1527, PC2016_1885.
- (3R)-3-Hydroxyacyl-[acyl-carrier protein] <=> trans-2,3-Dehydroacyl-[acyl-carrier protein]. (3R)-3-Hydroxyacyl-[acyl-carrier protein] <=> trans-2,3-Dehydroacyl-[acyl-carrier protein] + H2O (R10208, EC 4.2.1.59). Catalysed by 3-hydroxyacyl-[acyl-carrier protein] dehydratase / trans-2-decenoyl-[acyl-carrier protein] isomerase: PC2016_1556; 3-hydroxyacyl-[acyl-carrier-protein] dehydratase: PC2016_2145.
- UDP-N-acetylmuramoyl-L-alanine <=> UDP-N-acetylmuramoyl-L-alanyl-D-glutamate. ATP + UDP-N-acetylmuramoyl-L-alanine + D-Glutamate <=> ADP + Orthophosphate + UDP-N-acetylmuramoyl-L-alanyl-D-glutamate (R02783, EC 6.3.2.9). Catalysed by UDP-N-acetylmuramoylalanine--D-glutamate ligase: PC2016_0582.
- UDP-N-acetylmuramoyl-L-alanyl-gamma-D-glutamyl-L-lysine <=> UDPMurNAc(oyl-L-Ala-D-gamma-Glu-L-Lys-D-Ala-D-Ala). ATP + UDP-N-acetylmuramoyl-L-alanyl-gamma-D-glutamyl-L-lysine + D-Alanyl-D-alanine <=> ADP + Orthophosphate + UDPMurNAc(oyl-L-Ala-D-gamma-Glu-L-Lys-D-Ala-D-Ala) (R04573, EC 6.3.2.10). Catalysed by UDP-N-acetylmuramoyl-tripeptide--D-alanyl-D-alanine ligase: PC2016_0580.
- UDPMurNAc(oyl-L-Ala-D-gamma-Glu-L-Lys-D-Ala-D-Ala) <=> MurAc(oyl-L-Ala-D-gamma-Glu-L-Lys-D-Ala-D-Ala)-diphospho-undecaprenol. UDPMurNAc(oyl-L-Ala-D-gamma-Glu-L-Lys-D-Ala-D-Ala) + di-trans,poly-cis-Undecaprenyl phosphate <=> UMP + MurAc(oyl-L-Ala-D-gamma-Glu-L-Lys-D-Ala-D-Ala)-diphospho-undecaprenol (R05629, EC 2.7.8.13). Catalysed by phospho-N-acetylmuramoyl-pentapeptide-transferase: PC2016_0581.
- MurAc(oyl-L-Ala-D-gamma-Glu-L-Lys-D-Ala-D-Ala)-diphospho-undecaprenol <=> Undecaprenyl-diphospho-N-acetylmuramoyl-(N-acetylglucosamine)-L-alanyl-gamma-D-glutamyl-L-lysyl-D-alanyl-D-alanine. MurAc(oyl-L-Ala-D-gamma-Glu-L-Lys-D-Ala-D-Ala)-diphospho-undecaprenol + UDP-N-acetyl-alpha-D-glucosamine <=> Undecaprenyl-diphospho-N-acetylmuramoyl-(N-acetylglucosamine)-L-alanyl-gamma-D-glutamyl-L-lysyl-D-alanyl-D-alanine + UDP (R05662, EC 2.4.1.227). Catalysed by UDP-N-acetylglucosamine--N-acetylmuramyl-(pentapeptide) pyrophosphoryl-undecaprenol N-acetylglucosamine transferase: PC2016_0584.
- XTP <=> Xanthosine 5'-phosphate. XTP + H2O <=> Xanthosine 5'-phosphate + Diphosphate (R02720, EC 3.6.1.66). Catalysed by XTP/dITP diphosphohydrolase: PC2016_2730.
- Pantetheine <=> Pantetheine 4'-phosphate. ATP + Pantetheine <=> ADP + Pantetheine 4'-phosphate (R02971, EC 2.7.1.33). Catalysed by type III pantothenate kinase: PC2016_0113.
- Leukotriene B4 <=> Leukotriene A4. Leukotriene A4 + H2O <=> Leukotriene B4 (R03057, EC 3.3.2.6). Catalysed by leukotriene-A4 hydrolase: PC2016_0110.
- UDP-N-acetylmuramoyl-L-alanine <=> UDP-N-acetylmuramate. ATP + UDP-N-acetylmuramate + L-Alanine <=> ADP + Orthophosphate + UDP-N-acetylmuramoyl-L-alanine (R03193, EC 6.3.2.8). Catalysed by UDP-N-acetylmuramate--alanine ligase: PC2016_0585.
- O-Acetyl-L-homoserine <=> L-Cystathionine. O-Acetyl-L-homoserine + L-Cysteine <=> L-Cystathionine + Acetate (R03217, EC 2.5.1.48). Catalysed by cystathionine gamma-synthase: PC2016_0337.
- 2-Carboxy-2,5-dihydro-5-oxofuran-2-acetate <=> 2-Oxo-2,3-dihydrofuran-5-acetate. 2-Carboxy-2,5-dihydro-5-oxofuran-2-acetate <=> 2-Oxo-2,3-dihydrofuran-5-acetate + CO2 (R03470, EC 4.1.1.44). Catalysed by 4-carboxymuconolactone decarboxylase: PC2016_3963.
- 3'-AMP <=> Adenosine. 3'-AMP + H2O <=> Adenosine + Orthophosphate (R01562, EC 3.1.3.6). Catalysed by 5'/3'-nucleotidase: PC2016_0802.
- 3'-UMP <=> Uridine. 3'-UMP + H2O <=> Uridine + Orthophosphate (R01877, EC 3.1.3.6). Catalysed by 5'/3'-nucleotidase: PC2016_0802.
- Carbamate <=> Carbamoyl phosphate. ATP + Carbamate <=> ADP + Carbamoyl phosphate (R01395, EC 6.3.5.5). Catalysed by carbamoyl-phosphate synthase large subunit: PC2016_1249; carbamoyl-phosphate synthase small subunit: PC2016_1248.
- L-Selenocysteine <=> L-Alanine + Hydrogen selenide. L-Selenocysteine + Reduced acceptor <=> Hydrogen selenide + L-Alanine + Acceptor (R03599, EC 4.4.1.16). Catalysed by cysteine desulfurase / selenocysteine lyase: PC2016_1726.
- Linoleate <=> Phosphatidylcholine. Phosphatidylcholine + H2O <=> 1-Acyl-sn-glycero-3-phosphocholine + Linoleate (R07064, EC 3.1.1.4). Catalysed by phospholipase A1/A2: PC2016_2980.
- Glutaminyl-tRNA <=> L-Glutamine. ATP + L-Glutamine + tRNA(Gln) <=> AMP + Diphosphate + Glutaminyl-tRNA (R03652, EC 6.1.1.18). Catalysed by glutaminyl-tRNA synthetase: PC2016_1715.
- Phylloquinone <=> Phylloquinol. Phylloquinone + NADH + H+ <=> Phylloquinol + NAD+ (R03816, EC 1.6.5.2). Catalysed by NAD(P)H dehydrogenase (quinone): PC2016_1156.
- 3'-CMP <=> Cytidine. 3'-CMP + H2O <=> Cytidine + Orthophosphate (R02370, EC 3.1.3.6). Catalysed by 5'/3'-nucleotidase: PC2016_0802.
- 3-Hydroxyisovaleryl-CoA <=> 3-Methylcrotonyl-CoA. 3-Hydroxyisovaleryl-CoA <=> 3-Methylcrotonyl-CoA + H2O (R04137, EC 4.2.1.17). Catalysed by 3-hydroxyacyl-CoA dehydrogenase / enoyl-CoA hydratase / 3-hydroxybutyryl-CoA epimerase: PC2016_2251; 3-hydroxyacyl-CoA dehydrogenase / enoyl-CoA hydratase / 3-hydroxybutyryl-CoA epimerase / enoyl-CoA isomerase: PC2016_0011.
- alpha-D-Galactosyl-(1->4)-beta-D-galactosyl-(1->4)-beta-D-glucosyl-(1<->1)-ceramide <=> Lactosylceramide. alpha-D-Galactosyl-(1->4)-beta-D-galactosyl-(1->4)-beta-D-glucosyl-(1<->1)-ceramide + H2O <=> D-Galactose + Lactosylceramide (R03618, EC 3.2.1.22). Catalysed by alpha-galactosidase: PC2016_2962.
- (2S,3S)-3-Hydroxy-2-methylbutanoyl-CoA <=> 2-Methylacetoacetyl-CoA. (2S,3S)-3-Hydroxy-2-methylbutanoyl-CoA + NAD+ <=> 2-Methylacetoacetyl-CoA + NADH + H+ (R04203, EC 1.1.1.35). Catalysed by 3-hydroxyacyl-CoA dehydrogenase / enoyl-CoA hydratase / 3-hydroxybutyryl-CoA epimerase: PC2016_2251; 3-hydroxyacyl-CoA dehydrogenase / enoyl-CoA hydratase / 3-hydroxybutyryl-CoA epimerase / enoyl-CoA isomerase: PC2016_0011.
- (2S,3S)-3-Hydroxy-2-methylbutanoyl-CoA <=> 2-Methylbut-2-enoyl-CoA. (2S,3S)-3-Hydroxy-2-methylbutanoyl-CoA <=> 2-Methylbut-2-enoyl-CoA + H2O (R04204, EC 4.2.1.17). Catalysed by 3-hydroxyacyl-CoA dehydrogenase / enoyl-CoA hydratase / 3-hydroxybutyryl-CoA epimerase: PC2016_2251; 3-hydroxyacyl-CoA dehydrogenase / enoyl-CoA hydratase / 3-hydroxybutyryl-CoA epimerase / enoyl-CoA isomerase: PC2016_0011.
- 2-Hydroxy-2-hydropyrone-4,6-dicarboxylate <=> 2-Pyrone-4,6-dicarboxylate. 2-Hydroxy-2-hydropyrone-4,6-dicarboxylate + NAD+ <=> 2-Pyrone-4,6-dicarboxylate + NADH + H+ (R04278, EC 1.1.1.312). Catalysed by 2-hydroxy-4-carboxymuconate semialdehyde hemiacetal dehydrogenase: PC2016_2099.
- 2-Pyrone-4,6-dicarboxylate <=> (1E)-4-Oxobut-1-ene-1,2,4-tricarboxylate. 2-Pyrone-4,6-dicarboxylate + H2O <=> (1E)-4-Oxobut-1-ene-1,2,4-tricarboxylate (R04277, EC 3.1.1.57). Catalysed by 2-pyrone-4,6-dicarboxylate lactonase: PC2016_2102.
- (1E)-4-Oxobut-1-ene-1,2,4-tricarboxylate <=> (1E,3E)-4-Hydroxybuta-1,3-diene-1,2,4-tricarboxylate (R07839, EC 5.3.2.8). Catalysed by 4-oxalomesaconate tautomerase: PC2016_2104.
- 2-Hydroxy-2-hydropyrone-4,6-dicarboxylate <=> 2-Pyrone-4,6-dicarboxylate. 2-Hydroxy-2-hydropyrone-4,6-dicarboxylate + NADP+ <=> 2-Pyrone-4,6-dicarboxylate + NADPH + H+ (R04279, EC 1.1.1.312). Catalysed by 2-hydroxy-4-carboxymuconate semialdehyde hemiacetal dehydrogenase: PC2016_2099.
- 4-Carboxy-4-hydroxy-2-oxoadipate <=> (1E)-4-Oxobut-1-ene-1,2,4-tricarboxylate. 4-Carboxy-4-hydroxy-2-oxoadipate <=> (1E)-4-Oxobut-1-ene-1,2,4-tricarboxylate + H2O (R04478, EC 4.2.1.83). Catalysed by 4-oxalmesaconate hydratase: PC2016_2103.
- L-Selenocysteine <=> L-Selenocystathionine. O-Phosphorylhomoserine + L-Selenocysteine <=> L-Selenocystathionine + Orthophosphate (R04944, EC 2.5.1.48). Catalysed by cystathionine gamma-synthase: PC2016_0337.
- L-Selenocystathionine <=> Selenohomocysteine. L-Selenocystathionine + H2O <=> Selenohomocysteine + Ammonia + Pyruvate (R04941, EC 4.4.1.13). Catalysed by cysteine-S-conjugate beta-lyase: PC2016_1998.
- Selenohomocysteine <=> L-Selenomethionine. Selenohomocysteine + 5-Methyltetrahydropteroyltri-L-glutamate <=> L-Selenomethionine + Tetrahydropteroyltri-L-glutamate (R09365, EC 2.1.1.13, 2.1.1.14). Catalysed by 5-methyltetrahydrofolate--homocysteine methyltransferase: PC2016_0887, PC2016_0888; 5-methyltetrahydropteroyltriglutamate--homocysteine methyltransferase: PC2016_1537.
- L-Selenomethionine <=> Methaneselenol. L-Selenomethionine + H2O <=> Methaneselenol + Ammonia + 2-Oxobutanoate (R04770, EC 4.4.1.11). Catalysed by methionine-gamma-lyase: PC2016_2169.
- L-Selenomethionine <=> Selenomethionyl-tRNA(Met). ATP + L-Selenomethionine + tRNA(Met) <=> AMP + Diphosphate + Selenomethionyl-tRNA(Met) (R04773, EC 6.1.1.10). Catalysed by methionyl-tRNA synthetase: PC2016_1364.
- L-Selenocysteine <=> L-Selenocystathionine. O-Succinyl-L-homoserine + L-Selenocysteine <=> L-Selenocystathionine + Succinate (R04946, EC 2.5.1.48). Catalysed by cystathionine gamma-synthase: PC2016_0337.
- Guanosine 3'-phosphate <=> Guanosine. Guanosine 3'-phosphate + H2O <=> Guanosine + Orthophosphate (R02148, EC 3.1.3.6). Catalysed by 5'/3'-nucleotidase: PC2016_0802.
- trans-3-Chloroallyl aldehyde <=> trans-3-Chloro-2-propene-1-ol. trans-3-Chloro-2-propene-1-ol + NAD+ <=> trans-3-Chloroallyl aldehyde + NADH + H+ (R05233, EC 1.1.1.1). Catalysed by S-(hydroxymethyl)glutathione dehydrogenase / alcohol dehydrogenase: PC2016_1437; alcohol dehydrogenase, propanol-preferring: PC2016_3230.
- cis-3-Chloroallyl aldehyde <=> cis-3-Chloro-2-propene-1-ol. cis-3-Chloro-2-propene-1-ol + NAD+ <=> cis-3-Chloroallyl aldehyde + NADH + H+ (R05234, EC 1.1.1.1). Catalysed by S-(hydroxymethyl)glutathione dehydrogenase / alcohol dehydrogenase: PC2016_1437; alcohol dehydrogenase, propanol-preferring: PC2016_3230.
- Chloroacetic acid <=> Glycolate. Chloroacetic acid + H2O <=> Glycolate + Hydrochloric acid (R05287, EC 3.8.1.2). Catalysed by 2-haloacid dehalogenase: PC2016_1909, PC2016_3864.
- cis-2-Chloro-4-carboxymethylenebut-2-en-1,4-olide <=> 2-Chloromaleylacetate. cis-2-Chloro-4-carboxymethylenebut-2-en-1,4-olide + H2O <=> 2-Chloromaleylacetate (R05511, EC 3.1.1.45). Catalysed by carboxymethylenebutenolidase: PC2016_0935.
- Reduced riboflavin <=> Riboflavin. Reduced riboflavin + NADP+ <=> Riboflavin + NADPH + H+ (R05707, EC 1.5.1.41). Catalysed by NAD(P)H-flavin reductase: PC2016_3059.
- L-Allothreonine <=> Glycine. L-Allothreonine <=> Glycine + Acetaldehyde (R06171, EC 4.1.2.48). Catalysed by threonine aldolase: PC2016_3457.
- 1-(1-Alkenyl)-sn-glycero-3-phosphoethanolamine <=> O-1-Alk-1-enyl-2-acyl-sn-glycero-3-phosphoethanolamine. O-1-Alk-1-enyl-2-acyl-sn-glycero-3-phosphoethanolamine + H2O <=> 1-(1-Alkenyl)-sn-glycero-3-phosphoethanolamine + Carboxylate (R07379, EC 3.1.1.4). Catalysed by phospholipase A1/A2: PC2016_2980.
- 4-Fluoromuconolactone <=> 2-Maleylacetate. 4-Fluoromuconolactone + H2O <=> 2-Maleylacetate + Hydrofluoric acid (R08121, EC 3.1.1.45). Catalysed by carboxymethylenebutenolidase: PC2016_0935.
- Reduced riboflavin <=> Riboflavin. Reduced riboflavin + NAD+ <=> Riboflavin + NADH + H+ (R09750, EC 1.5.1.41). Catalysed by NAD(P)H-flavin reductase: PC2016_3059.
- scyllo-Inositol <=> 2,4,6/3,5-Pentahydroxycyclohexanone. scyllo-Inositol + NADP+ <=> 2,4,6/3,5-Pentahydroxycyclohexanone + NADPH + H+ (R09954, EC 1.1.1.-). Catalysed by scyllo-inositol 2-dehydrogenase (NADP+): PC2016_3493.
- Linamarin <=> Acetone cyanohydrin. Linamarin + H2O <=> Acetone cyanohydrin + beta-D-Glucose (R10040, EC 3.2.1.21). Catalysed by beta-glucosidase: PC2016_1296, PC2016_1325; beta-glucosidase: PC2016_1295, PC2016_1323.
- (S)-2-Aminobutanoate <=> 2-Oxobutanoate. (S)-2-Aminobutanoate + 2-Oxoglutarate <=> 2-Oxobutanoate + L-Glutamate (R10991, EC 2.6.1.42). Catalysed by branched-chain amino acid aminotransferase: PC2016_1314.
- (S)-2-Aminobutanoate <=> gamma-L-Glutamyl-L-2-aminobutyrate. ATP + L-Glutamate + (S)-2-Aminobutanoate <=> ADP + Orthophosphate + gamma-L-Glutamyl-L-2-aminobutyrate (R10993, EC 6.3.2.2). Catalysed by glutamate---cysteine ligase: PC2016_2293.
- gamma-L-Glutamyl-L-2-aminobutyrate <=> Ophthalmate. ATP + gamma-L-Glutamyl-L-2-aminobutyrate + Glycine <=> ADP + Orthophosphate + Ophthalmate (R10994, EC 6.3.2.3). Catalysed by glutathione synthase: PC2016_2721.
- Oxamate <=> Oxalate. Oxamate + H2O <=> Oxalate + Ammonia (R11617, EC 3.5.1.126). Catalysed by oxamate amidohydrolase: PC2016_3574.
- H. pylori KDO2-lipid IVA <=> Stearoyl-KDO2-lipid IVA. Octadecanoyl-[acyl-carrier protein] + H. pylori KDO2-lipid IVA <=> Stearoyl-KDO2-lipid IVA + Acyl-carrier protein (R12193, EC 2.3.1.-). Catalysed by Kdo2-lipid IVA lauroyltransferase/acyltransferase: PC2016_2715.
- Acyl-[acyl-carrier protein] <=> Acyl phosphate. Acyl-[acyl-carrier protein] + Orthophosphate <=> Acyl phosphate + Acyl-carrier protein (R12240, EC 2.3.1.274). Catalysed by phosphate acyltransferase: PC2016_1887.
- Daidzin <=> Daidzein. Daidzin + H2O <=> Daidzein + beta-D-Glucose (R13051, EC 3.2.1.21). Catalysed by beta-glucosidase: PC2016_1296, PC2016_1325; beta-glucosidase: PC2016_1295, PC2016_1323.
- Acyl-[acyl-carrier protein] + Malonyl-[acyl-carrier protein] <=> 3-Oxoacyl-[acyl-carrier protein] + CO2 + Acyl-carrier protein (R02768, EC 2.3.1.179, 2.3.1.41). Catalysed by 3-oxoacyl-[acyl-carrier-protein] synthase I: PC2016_2265; 3-oxoacyl-[acyl-carrier-protein] synthase II: PC2016_1883.

[Other genes on the map]
- PC2016_1919: Cbb3-type cytochrome c oxidase subunit I [K00404; EC 7.1.1.9]
- PC2016_1920: cytochrome c oxidase cbb3-type subunit II [K00405]
- PC2016_1922: cytochrome c oxidase cbb3-type subunit III [K00406]
- PC2016_1921: Cytochrome oxidase [K00407]
- PC2016_0551: ubiquinol-cytochrome c reductase iron-sulfur subunit [K00411; EC 7.1.1.8]
- PC2016_0552: ubiquinol-cytochrome c reductase cytochrome b subunit [K00412]
- PC2016_0553: ubiquinol-cytochrome c reductase cytochrome c1 subunit [K00413]
- PC2016_2140: Cytochrome bd biosynthesis protein [K00424; EC 7.1.1.7]
- PC2016_0128: Stearoyl-CoA desaturase [K00507; EC 1.14.19.1]
- PC2016_3165: ATP synthase subunit a [K02108]
- PC2016_3163: ATP synthase subunit b [K02109]
- PC2016_3164: ATP synthase subunit C [K02110]
- PC2016_3161: ATP synthase subunit alpha [K02111; EC 7.1.2.2, 7.2.2.1]
- PC2016_3159: ATP synthase subunit beta [K02112; EC 7.1.2.2, 7.2.2.1]
- PC2016_3162: ATP synthase subunit delta [K02113]
- PC2016_3158: ATP synthase epsilon chain [K02114]
- PC2016_3160: ATP synthase gamma chain [K02115]
- PC2016_0155: cytochrome c oxidase assembly protein subunit 11 [K02258]
- PC2016_0154: cytochrome oxidase subunit I [K02274; EC 7.1.1.9]
- PC2016_0153: Cytochrome c oxidase subunit 2 [K02275; EC 7.1.1.9]
- PC2016_0156: cytochrome c oxidase subunit 3 [K02276; EC 7.1.1.9]
- PC2016_0870: cytochrome o ubiquinol oxidase subunit III [K02299]
- PC2016_0871: cytochrome o ubiquinol oxidase subunit IV [K02300]
- PC2016_0578: cell division protein FtsI [K03587; EC 3.4.16.4]
- PC2016_2076: oxidoreductase [K03863]
- PC2016_2079: oxidoreductase [K03863]
- PC2016_3754: NADH dehydrogenase [K03885; EC 1.6.5.9]
- PC2016_0843: penicillin-binding protein 1B [K05365; EC 2.4.99.28, 3.4.16.4]
- PC2016_0339: penicillin-binding protein 1A [K05366; EC 2.4.99.28, 3.4.16.4]
- PC2016_1044: penicillin-binding protein 2 [K05515; EC 3.4.16.4]
- PC2016_1041: D-alanyl-D-alanine carboxypeptidase [K07258; EC 3.4.16.4]
- PC2016_2661: hypothetical protein [K21469; EC 3.4.16.4]
- PC2016_1313: linoleoyl-CoA desaturase [K22769; EC 1.14.19.-]
- PC2016_1312: cytochrome-b5 reductase [K22770]

[Modules complete in this genome]
- Valine/isoleucine biosynthesis, pyruvate => valine / 2-oxobutanoate => isoleucine (M00019)
- Serine biosynthesis, glycerate-3P => serine (M00020)
- Cysteine biosynthesis, serine => cysteine (M00021)
- Shikimate pathway, phosphoenolpyruvate + erythrose-4P => chorismate (M00022)
- Tryptophan biosynthesis, chorismate => tryptophan (M00023)
- Riboflavin biosynthesis, plants and bacteria, GTP => riboflavin/FMN/FAD (M00125)
- Tetrahydrofolate biosynthesis, GTP => THF (M00126)
- Histidine biosynthesis, PRPP => histidine (M00026)
- Ornithine biosynthesis, glutamate => ornithine (M00028)
- De novo purine biosynthesis, PRPP + glutamine => IMP (M00048)
- Adenine ribonucleotide biosynthesis, IMP => ADP,ATP (M00049)
- Guanine ribonucleotide biosynthesis, IMP => GDP,GTP (M00050)
- Pyrimidine ribonucleotide biosynthesis, UMP => UDP/UTP,CDP/CTP (M00052)
- Cytochrome c oxidase, cbb3-type (M00156)
- Deoxyribonucleotide biosynthesis, ADP/GDP/CDP/UDP => dATP/dGTP/dCTP/dUTP (M00053)
- Leucine degradation, leucine => acetoacetate + acetyl-CoA (M00036)
- beta-Oxidation, acyl-CoA synthesis (M00086)
- Polyamine biosynthesis, arginine => agmatine => putrescine => spermidine (M00133)
- CMP-KDO biosynthesis, ribulose-5P => CMP-KDO (M00063)
- Cytochrome bd ubiquinol oxidase (M00153)
- Histidine degradation, histidine => N-formiminoglutamate => glutamate (M00045)
- Succinate dehydrogenase, prokaryotes (M00149)
- Citrate cycle, first carbon oxidation, oxaloacetate => 2-oxoglutarate (M00010)
- Citrate cycle, second carbon oxidation, 2-oxoglutarate => oxaloacetate (M00011)
- Glyoxylate cycle (M00012)
- Glycolysis, core module involving three-carbon compounds (M00002)
- Gluconeogenesis, oxaloacetate => fructose-6P (M00003)
- Pentose phosphate pathway (Pentose phosphate cycle) (M00004)
- PRPP biosynthesis, ribose-5P => PRPP (M00005)
- Pentose phosphate pathway, oxidative phase, glucose-6P => ribulose-5P (M00006)
- NAD biosynthesis, aspartate => quinolinate => NAD (M00115)
- Ubiquinone biosynthesis, prokaryotes, chorismate (+ polyprenyl-PP) => ubiquinol (M00117)
- Glutathione biosynthesis, glutamate => glutathione (M00118)
- Pentose phosphate pathway, non-oxidative phase, fructose-6P => ribose-5P (M00007)
- Entner-Doudoroff pathway, glucose-6P => glyceraldehyde-3P + pyruvate (M00008)
- Citrate cycle (TCA cycle, Krebs cycle) (M00009)
- Proline biosynthesis, glutamate => proline (M00015)
- Lysine biosynthesis, succinyl-DAP pathway, aspartate => lysine (M00016)
- Methionine biosynthesis, aspartate => homoserine => methionine (M00017)
- Threonine biosynthesis, aspartate => homoserine => threonine (M00018)
- Coenzyme A biosynthesis, pantothenate => CoA (M00120)
- Heme biosynthesis, plants and bacteria, glutamate => heme (M00121)
- Biotin biosynthesis, pimeloyl-ACP/CoA => biotin (M00123)
- Pyridoxal phosphate biosynthesis, erythrose-4P => pyridoxal-P (M00124)
- Assimilatory sulfate reduction, sulfate => H2S (M00176)
- Cytochrome bc1 complex respiratory unit (M00151)
- Cytochrome c oxidase, prokaryotes (M00155)
- UDP-Glc biosynthesis, Glc => UDP-Glc (M00549)
- Galactonate degradation, De Ley-Doudoroff pathway, galactonate => glycerate-3P (M00552)
- Betaine biosynthesis, choline => betaine (M00555)
- Glycine cleavage system (M00621)
- Galactose degradation, Leloir pathway, galactose => alpha-D-glucose-1P (M00632)
- Cytochrome o ubiquinol oxidase (M00417)
- UDP-Gal biosynthesis, Gal => UDP-Gal (M00554)
- Isoleucine biosynthesis, threonine => 2-oxobutanoate => isoleucine (M00570)
- F-type ATPase, prokaryotes and chloroplasts (M00157)
- Phosphate acetyltransferase-acetate kinase pathway, acetyl-CoA => acetate (M00579)
- Leucine biosynthesis, 2-oxoisovalerate => 2-oxoisocaproate (M00432)
- Fatty acid biosynthesis, initiation (M00082)
- Fatty acid biosynthesis, elongation (M00083)
- CAM (Crassulacean acid metabolism), dark (M00168)
- Pyruvate oxidation, pyruvate => acetyl-CoA (M00307)
- beta-Oxidation (M00087)
- Phosphatidylethanolamine (PE) biosynthesis, PA => PS => PE (M00093)
- Arginine biosynthesis, ornithine => arginine (M00844)
- Siroheme biosynthesis, glutamyl-tRNA => siroheme (M00846)
- Glycogen biosynthesis, glucose-1P => glycogen/starch (M00854)
- Lipoic acid biosynthesis, plants and bacteria, octanoyl-ACP => dihydrolipoyl-E2/H (M00881)
- Molybdenum cofactor biosynthesis, GTP => molybdenum cofactor (M00880)
- Proline degradation, proline => glutamate (M00970)
- Guanine ribonucleotide degradation, GMP => Urate (M00959)
- UDP-GlcNAc biosynthesis, prokaryotes, Fru-6P => UDP-GlcNAc (M00909)
- Adenine ribonucleotide degradation, AMP => Urate (M00958)
- UDP-MurNAc biosynthesis, Fru-6P => UDP-MurNAc (M00995)
- UDP-GlcA/GalA biosynthesis, UDP-Glc => UDP-GlcA => UDP-GalA (M00999)
- UDP-QuiNAc biosynthesis, UDP-GlcNAc => UDP-QuiNAc (M01009)
- UDP-MurNAc biosynthesis, anhMurNAc => UDP-MurNAc (M00996)
- Methylcitrate cycle (M00982)

[Related pathways]
- Glycolysis / Gluconeogenesis; Citrate cycle (TCA cycle); Pentose phosphate pathway; Pentose and glucuronate interconversions; Fructose and mannose metabolism; Galactose metabolism; Ascorbate and aldarate metabolism; Fatty acid biosynthesis; Fatty acid degradation; Ubiquinone and other terpenoid-quinone biosynthesis; Oxidative phosphorylation; Arginine biosynthesis; Purine metabolism; Pyrimidine metabolism; Alanine, aspartate and glutamate metabolism; Glycine, serine and threonine metabolism; Monobactam biosynthesis; Cysteine and methionine metabolism; Valine, leucine and isoleucine degradation; Valine, leucine and isoleucine biosynthesis; Lysine biosynthesis; Lysine degradation; Arginine and proline metabolism; Carbapenem biosynthesis; Histidine metabolism; Tyrosine metabolism; Phenylalanine metabolism; Chlorocyclohexane and chlorobenzene degradation; Benzoate degradation; Fluorobenzoate degradation; Tryptophan metabolism; Phenylalanine, tyrosine and tryptophan biosynthesis; Novobiocin biosynthesis; beta-Alanine metabolism; Taurine and hypotaurine metabolism; Selenocompound metabolism; Cyanoamino acid metabolism; D-Amino acid metabolism; Glutathione metabolism; Starch and sucrose metabolism; Other glycan degradation; Amino sugar and nucleotide sugar metabolism; Streptomycin biosynthesis; Polyketide sugar unit biosynthesis; Acarbose and validamycin biosynthesis; Lipopolysaccharide biosynthesis; O-Antigen nucleotide sugar biosynthesis; Exopolysaccharide biosynthesis; Peptidoglycan biosynthesis; Teichoic acid biosynthesis; Glycerolipid metabolism; Inositol phosphate metabolism; Glycerophospholipid metabolism; Ether lipid metabolism; Arachidonic acid metabolism; alpha-Linolenic acid metabolism; Sphingolipid metabolism; Pyruvate metabolism; Xylene degradation; Toluene degradation; Chloroalkane and chloroalkene degradation; Naphthalene degradation; Aminobenzoate degradation; Glyoxylate and dicarboxylate metabolism; Nitrotoluene degradation; Propanoate metabolism; Styrene degradation; Butanoate metabolism; C5-Branched dibasic acid metabolism; One carbon pool by folate; Methane metabolism; Carbon fixation by Calvin cycle; Other carbon fixation pathways; Thiamine metabolism; Riboflavin metabolism; Vitamin B6 metabolism; Nicotinate and nicotinamide metabolism; Pantothenate and CoA biosynthesis; Biotin metabolism; Lipoic acid metabolism; Folate biosynthesis; Porphyrin metabolism; Terpenoid backbone biosynthesis; Pinene, camphor and geraniol degradation; Nitrogen metabolism; Sulfur metabolism; Caprolactam degradation; Degradation of flavonoids; Biosynthesis of various plant secondary metabolites; Biosynthesis of unsaturated fatty acids
